Propanoate metabolism in Homo sapiens
Subsystem of blankName (saracardoso/Metabolic_Models), a genome-scale metabolic model of Homo sapiens. It holds 21 reactions and 45 genes.

reaction | equation | compartment | EC | gene rule | PMID
MAR00153 | ATP + CoA + propanoate => AMP + PPi + propanoyl-CoA | cytosol | 6.2.1.17, 6.2.1.1, 3.1.2.2 | ACSS3 or ACSS2 or ACSS1 | 11013297, 11013297, 10843999, 11150295, 1924964, 2009071, 7341659 Closed in the default model.
MAR04331 | AMP + H+ + propanoyl-CoA => CoA + propinol adenylate | cytosol | 6.2.1.17, 6.2.1.1 | ACSS3 or ACSS2 or ACSS1 | 10843999, 1924964, 2009071, 2884217, 7341659 Closed in the default model.
MAR08078 | H2O + OAA + propanoyl-CoA => 2-methylcitrate + CoA + H+ | cytosol | - | - | -
MAR03800 | 2-oxobutyrate + CoA + NAD+ => CO2 + NADH + propanoyl-CoA | mitochondria | 1.2.7.2 | BCKDHB and DLD and DBT and BCKDHA | 2649080, 283398, 3718468, 9381974
MAR03212 | FAD + propanoyl-CoA => acrylyl-CoA + FADH2 | mitochondria | 1.3.99.3 | ACAD10 or ACADM or ACADS or ACAD8 or ACAD9 or ACADSB or ACAD11 | - Closed in the default model.
MAR03797 | AMP + PPi + propanoyl-CoA => ATP + CoA + propanoate | mitochondria | 6.2.1.17 | ACSS3 or ACSS2 or ACSS1 | 10843999, 11150295, 1924964, 2009071, 7341659 Closed in the default model.
MAR04460 | ATP + H+ + propanoate => PPi + propinol adenylate | mitochondria | 6.2.1.1, 6.2.1.17 | ACSS3 or ACSS2 or ACSS1 | 10843999, 1924964, 2009071, 2884217, 7341659 Closed in the default model.
MAR11486: Formation of 2-Methyl-3-Oxo-Valeryl Coa | 2 propanoyl-CoA => CoA + 2-Methyl-3-Oxo-Valeryl Coenzyme A | mitochondria | 2.3.1.9 | ACAT1 | - Closed in the default model.
MAR11487: Formation of 2-Methyl-3-Oxo-Valerate | H2O + 2-Methyl-3-Oxo-Valeryl Coenzyme A => CoA + H+ + 2-Methyl-3-Oxo-Valerate | mitochondria | - | - | - Closed in the default model.
MAR04105 | H+ + malonyl-CoA => acetyl-CoA + CO2 | cytosol | 4.1.1.9 | MLYCD | 101148, 10455107, 15003260, 4180063, 4731972, 5578610, 9869665 Closed in the default model.
MAR04106 | H+ + malonyl-CoA => acetyl-CoA + CO2 | mitochondria | 4.1.1.9 | MLYCD | 101148, 10455107, 15003260, 4180063, 4731972, 5578610, 9869665 Closed in the default model.
MAR04107 | H+ + malonyl-CoA => acetyl-CoA + CO2 | peroxisome | 4.1.1.9 | MLYCD | 101148, 10455107, 15003260, 4180063, 4731972, 5578610, 9869665 Closed in the default model.
MAR04459 | ATP + H+ + propanoate => PPi + propinol adenylate | cytosol | 6.2.1.1, 6.2.1.17 | ACSS3 or ACSS2 or ACSS1 | 10843999, 1924964, 2009071, 2884217, 7341659 Closed in the default model.
MAR04464 | acetoacetate + H+ => acetone + CO2 | mitochondria | 4.1.1.4 | - | 4076528, 4624981, 963888
MAR04741 | 3-hydroxypropionyl-CoA + H2O => CoA + H+ + hydracrylate | mitochondria | 3.1.2.4 | HIBCH | 10989434, 8188708, 8824301
MAR04497 | hydracrylate + NAD+ => 3-oxopropanoate + H+ + NADH | mitochondria | 1.1.1.59 | DHCR24 | 13672942 Closed in the default model.
MAR04282 | 3-oxopropanoate + CoA + NAD+ => acetyl-CoA + CO2 + NADH | mitochondria | 1.2.1.18, 1.2.1.27 | ALDH6A1 | 10989432, 1527093, 2768248, 4285894 Closed in the default model.
MAR09803 | 2 H+ + malonyl-CoA + NADPH => H2O + NADP+ + 3-oxopropionyl-CoA | mitochondria | - | - | - Closed in the default model.
MAR09804 | 3-hydroxypropionyl-CoA + NADP+ => H+ + NADPH + 3-oxopropionyl-CoA | mitochondria | 1.1.1.- | HSD17B14 or HSD3B7 or DHRS2 or HTATIP2 or RDH10 or MDH1B or RDH12 or CBR4 or CTBP1 or RDH13 or BDH2 or HSD11B1L or SDR9C7 or SDR16C5 or HSD11B2 or SDR42E2 or SDR42E1 or WWOX or AKR1C1 or ADH5 or AKR1B10 or HSD17B11 or AKR1C4 or HSD17B8 or AKR1B15 or RDH14 | - Closed in the default model.
MAR11394: Acetate Coenzyme A Ligase (ADP-Forming) | ATP + CoA + propanoate => ADP + Pi + propanoyl-CoA | cytosol | 6.2.1.13 | ACSS2 | 10843999 Closed in the default model.
MAR11489: Formation of 2-Methyl-3-Hydroxy-Valerate | H+ + NADH + 2-Methyl-3-Oxo-Valerate => NAD+ + 2-Methyl-3-Hydroxy-Valerate | cytosol | - | - | - Closed in the default model.